AGORA 1.03 Dialister succinatiphilus YIT 11850: Lipopolysaccharide biosynthesis
Organism: Dialister succinatiphilus YIT 11850
30 reactions and 17 genes.

1. 3-deoxy-D-manno-octulosonic-acid 8-phosphate synthease, reversible
   D-Arabinose 5-phosphate + H2O + Phosphoenolpyruvate <=> 3-Deoxy-D-manno-octulosonate 8-phosphate + phosphate  (cytosol)
   Genes: g.27482.CDS.1422

2. 3-deoxy-manno-octulosonate-8-phosphatase, EC 3.1.3.45
   H2O + 3-Deoxy-D-manno-octulosonate 8-phosphate => 3-Deoxy-D-manno-2-octulosonate + phosphate  (cytosol)
   Genes: g.27482.CDS.1181

3. 3-deoxy-manno-octulosonate cytidylyltransferase, EC 2.7.7.38
   CTP + 3-Deoxy-D-manno-2-octulosonate => CMP-3-deoxy-D-manno-octulosonate + Diphosphate  (cytosol)
   Genes: g.27482.CDS.1294 or g.27482.CDS.76

4. 3-deoxy-D-manno-octulosonic acid transferase
   CMP-3-deoxy-D-manno-octulosonate + KDO-lipid IV(A) <=> CMP + H+ + KDO(2)-lipid IV(A)  (cytosol)
   Genes: g.27482.CDS.1036

5. Endotoxin Synthesis (lauroyl transferase), EC 2.3.1.241
   Dodecanoyl-ACP (n-C12:0ACP) + KDO(2)-lipid IV(A) => acyl carrier protein + KDO(2)-lipid IV(A) with laurate  (cytosol)
   Genes: g.27482.CDS.1948 or g.27482.CDS.2

6. Endotoxin Synthesis (myristoyl transferase), EC 2.3.1.243
   KDO(2)-lipid IV(A) with laurate + Myristoyl-ACP (n-C14:0ACP) => acyl carrier protein + KDO(2)-lipid (A)  (cytosol)
   Genes: unknown gene

7. heptosyltransferase I (LPS core synthesis), EC 2.4
   ADP-L-glycero-D-manno-heptose + KDO(2)-lipid (A) => ADP + H+ + heptosyl-kdo2-lipidA  (cytosol)
   Genes: g.27482.CDS.450 or g.27482.CDS.1172

8. heptosyltransferase II (LPS core synthesis), EC 2
   ADP-L-glycero-D-manno-heptose + heptosyl-kdo2-lipidA => ADP + H+ + heptosyl-heptosyl-kdo2-lipidA  (cytosol)
   Genes: g.27482.CDS.432

9. LPS heptose kinase I (LPS core synthesis)
   ATP + heptosyl-heptosyl-kdo2-lipidA => ADP + H+ + phospho-heptosyl-heptosyl-kdo2-lipidA  (cytosol)
   Genes: unknown gene

10. heptosyltransferase III (LPS core synthesis)
   ADP-L-glycero-D-manno-heptose + phospho-heptosyl-heptosyl-kdo2-lipidA => ADP + H+ + heptosyl-phospho-heptosyl-heptosyl-kdo2-lipidA  (cytosol)
   Genes: unknown gene

11. LPS heptose kinase II (LPS core synthesis)
   ATP + heptosyl-phospho-heptosyl-heptosyl-kdo2-lipidA => ADP + H+ + phospho-heptosyl-phospho-heptosyl-heptosyl-kdo2-lipidA  (cytosol)
   Genes: unknown gene

12. 3-deoxy-D-manno-octulosonic acid transferase III (LPS core biosynthesis)
   CMP-3-deoxy-D-manno-octulosonate + phospho-heptosyl-phospho-heptosyl-heptosyl-kdo2-lipidA => CMP + H+ + kdo-phospho-heptosyl-phospho-heptosyl-heptosyl-kdo2-lipidA  (cytosol)
   Genes: unknown gene

13. rhamnosyltransferase I (LPS core biosynthesis)
   dTDP-L-rhamnose + kdo-phospho-heptosyl-phospho-heptosyl-heptosyl-kdo2-lipidA => dTDP + H+ + inner core oligosaccharide lipid A (E coli)  (cytosol)
   Genes: unknown gene

14. glucosyltransferase I (LPS core synthesis)
   inner core oligosaccharide lipid A (E coli) + UDPglucose => glucosyl-inner core oligosaccharide lipid A + H+ + UDP  (cytosol)
   Genes: unknown gene

15. galactosyltransferase I (LPS core synthesis)
   glucosyl-inner core oligosaccharide lipid A + UDPglucose => galactosyl-glucosyl-inner core oligosaccharide lipid A + H+ + UDP  (cytosol)
   Genes: unknown gene

16. glucosyltransferase II (LPS core synthesis)
   galactosyl-glucosyl-inner core oligosaccharide lipid A + UDPglucose => glucosyl-galactosyl-glucosyl-inner core oligosaccharide lipid A + H+ + UDP  (cytosol)
   Genes: g.27482.CDS.1083

17. glucosyltransferase III (LPS core synthesis)
   glucosyl-galactosyl-glucosyl-inner core oligosaccharide lipid A + UDPglucose => glucosyl-glucosyl-galactosyl-glucosyl-inner core oligosaccharide lipid A + H+ + UDP  (cytosol)
   Genes: unknown gene

18. heptosyltransferase IV (LPS core synthesis), EC 2.4.1.56
   ADP-L-glycero-D-manno-heptose + glucosyl-glucosyl-galactosyl-glucosyl-inner core oligosaccharide lipid A => ADP + core oligosaccharide lipid A + H+  (cytosol)
   Genes: unknown gene

19. 3-deoxy-D-manno-octulosonic acid transferase, EC 2.4.99.12
   CMP-3-deoxy-D-manno-octulosonate + 2,3,23-Tetrakis(beta-hydroxymyristoyl)-D-glucosaminyl-1,6-beta-D-glucosamine 1,4-bisphosphate => CMP + H+ + KDO-lipid IV(A)  (cytosol)
   Genes: g.27482.CDS.1036

20. sedoheptulose 7-phosphate isomerase (reversible)
   Sedoheptulose 7-phosphate <=> D-Glycero-D-manno-heptose 7-phosphate  (cytosol)
   Genes: unknown gene

21. D-glycero-D-manno-heptose 7-phosphate kinase
   ATP + D-Glycero-D-manno-heptose 7-phosphate => ADP + D-Glycero-D-manno-heptose 1,7-bisphosphate + H+  (cytosol)
   Genes: unknown gene

22. D-glycero-D-manno-heptose 1,7-bisphosphate phosphatase
   D-Glycero-D-manno-heptose 1,7-bisphosphate + H2O => D-Glycero-D-manno-heptose 1-phosphate + phosphate  (cytosol)
   Genes: g.27482.CDS.624 or g.27482.CDS.936

23. D-glycero-D-manno-hepose 1-phosphate adenyltransferase, EC 2.7.7.70
   ATP + D-Glycero-D-manno-heptose 1-phosphate + H+ => ADP-D-glycero-D-manno-heptose + Diphosphate  (cytosol)
   Genes: unknown gene

24. ADP-D-glycero-D-manno-heptose epimerase, EC 5.1.3.20
   ADP-D-glycero-D-manno-heptose => ADP-L-glycero-D-manno-heptose  (cytosol)
   Genes: unknown gene

25. dTDP-4-dehydrorhamnose reductase, reversible
   dTDP-4-dehydro-6-deoxy-L-mannose(2-) + H+ + NADPH <=> dTDP-L-rhamnose + NADP+  (cytosol)
   Genes: unknown gene

26. UDP-3-O-acetylglucosamine deacetylase, EC 3.5.1.108
   H2O + UDP-3-O-(3-hydroxytetradecanoyl)-N-acetylglucosamine => acetate + UDP-3-O-(3-hydroxytetradecanoyl)-D-glucosamine  (cytosol)
   Genes: g.27482.CDS.1802

27. UDP-3-O-(3-hydroxymyristoyl)glucosamine acyltransferase, EC 2.3.1.191
   (R)-3-Hydroxytetradecanoyl-[acyl-carrier protein] + UDP-3-O-(3-hydroxytetradecanoyl)-D-glucosamine => acyl carrier protein + H+ + UDP-2,3-bis(3-hydroxytetradecanoyl)glucosamine  (cytosol)
   Genes: g.27482.CDS.840

28. Lipid A disaccaride synthase, EC 2.4.1.182
   2,3-Bis(3-hydroxytetradecanoyl)-beta-D-glucosaminyl 1-phosphate + UDP-2,3-bis(3-hydroxytetradecanoyl)glucosamine => H+ + Lipid A Disaccharide + UDP  (cytosol)
   Genes: g.27482.CDS.1233

29. Tetraacyldisaccharide 4kinase, EC 2.7.1.130
   ATP + Lipid A Disaccharide => ADP + H+ + 2,3,23-Tetrakis(beta-hydroxymyristoyl)-D-glucosaminyl-1,6-beta-D-glucosamine 1,4-bisphosphate  (cytosol)
   Genes: g.27482.CDS.1927

30. UDP-sugar hydrolase, EC 3.6.1.54
   H2O + UDP-2,3-bis(3-hydroxytetradecanoyl)glucosamine => 2 H+ + 2,3-Bis(3-hydroxytetradecanoyl)-beta-D-glucosaminyl 1-phosphate + UMP  (cytosol)
   Genes: unknown gene